Pathway: Biosynthesis of secondary metabolites - Cetobacterium somerae (part 2 of 2)
KEGG pathway csom01110
Organism: Cetobacterium somerae (Prokaryotes > Bacteria > Fusobacteriota > Cetobacterium)
Genes are placed on KEGG's reference pathway by orthology. The organism may not use every step.

[Further reactions]
  Malonyl-CoA <=> Dodecanoyl-[acyl-carrier protein]. Malonyl-CoA + Acetyl-CoA <=> Dodecanoyl-[acyl-carrier protein] (R11671). Catalysed by 3-oxoacyl-[acyl-carrier protein] reductase: fabG (MKD34_02905), MKD34_13640; [acyl-carrier-protein] S-malonyltransferase: fabD.
  L-Aspartate <=> Oxaloacetate. L-Aspartate + 2-Oxoglutarate <=> Oxaloacetate + L-Glutamate (R00355, EC 2.6.1.1). Catalysed by aspartate aminotransferase: MKD34_06635, MKD34_07305.
  Phosphoenolpyruvate + Glycerone <=> Pyruvate + Glycerone phosphate (R01012, EC 2.7.1.121). Catalysed by phosphoenolpyruvate---glycerone phosphotransferase subunit DhaK: MKD34_04125, dhaK (MKD34_10555).
  Pyruvate <=> Phosphoenolpyruvate. ATP + Pyruvate <=> ADP + Phosphoenolpyruvate (R00200, EC 2.7.1.40). Catalysed by pyruvate kinase: pykF (MKD34_08490).
  Pyruvate <=> Acetyl-CoA. 2 Reduced ferredoxin + Acetyl-CoA + CO2 + 2 H+ <=> 2 Oxidized ferredoxin + Pyruvate + CoA (R01196, EC 1.2.7.1). Catalysed by pyruvate ferredoxin oxidoreductase alpha subunit: porA (MKD34_00520); pyruvate ferredoxin oxidoreductase beta subunit: MKD34_00525; pyruvate ferredoxin oxidoreductase delta subunit: MKD34_00515; pyruvate ferredoxin oxidoreductase gamma subunit: MKD34_00510; pyruvate-ferredoxin/flavodoxin oxidoreductase: nifJ (MKD34_02420).
  L-Tyrosine <=> 3-(4-Hydroxyphenyl)pyruvate. L-Tyrosine + 2-Oxoglutarate <=> 3-(4-Hydroxyphenyl)pyruvate + L-Glutamate (R00734, EC 2.6.1.1). Catalysed by aspartate aminotransferase: MKD34_06635, MKD34_07305.
  Dimethylallyl diphosphate <=> tRNA containing 6-isopentenyladenosine. Dimethylallyl diphosphate + tRNA adenine <=> Diphosphate + tRNA containing 6-isopentenyladenosine (R01122, EC 2.5.1.75). Catalysed by tRNA dimethylallyltransferase: miaA (MKD34_08040).
  L-Histidine <=> Histamine. L-Histidine <=> Histamine + CO2 (R01167, EC 4.1.1.22). Catalysed by histidine decarboxylase: hdcA (MKD34_01625).
  L-Glutamate <=> 2-Oxoglutarate. 2 L-Glutamate + NADP+ <=> L-Glutamine + 2-Oxoglutarate + NADPH + H+ (R00114, EC 1.4.1.13). Catalysed by glutamate synthase (NADPH) small chain: MKD34_06630.
  Heme <=> Biliverdin-IX-delta. Heme + 3 Reduced acceptor + 3 Oxygen <=> Biliverdin-IX-delta + CO + Fe2+ + 3 Acceptor + 3 H2O (R11816, EC 1.14.99.58). Catalysed by heme oxygenase (biliverdin-IX-beta and delta-forming): MKD34_06355.
  3-Phospho-D-glycerate <=> 3-Phospho-D-glyceroyl phosphate. ATP + 3-Phospho-D-glycerate <=> ADP + 3-Phospho-D-glyceroyl phosphate (R01512, EC 2.7.2.3). Catalysed by phosphoglycerate kinase: MKD34_01605.
  L-Serine <=> Pyruvate. L-Serine <=> Pyruvate + Ammonia (R00220, EC 4.3.1.17, 4.3.1.19). Catalysed by L-serine dehydratase: MKD34_08700; threonine dehydratase: ilvA (MKD34_05845).
  L-Cystathionine <=> L-Homocysteine. L-Cystathionine + H2O <=> L-Homocysteine + Ammonia + Pyruvate (R01286, EC 4.4.1.13). Catalysed by cysteine-S-conjugate beta-lyase: MKD34_04960, MKD34_09515, MKD34_10760.
  2-Oxo-5-methylthiopentanoic acid <=> Homomethionine. 2-Oxo-5-methylthiopentanoic acid + L-Amino acid <=> Homomethionine + 2-Oxo acid (R08622, EC 2.6.1.-). Catalysed by branched-chain amino acid aminotransferase: MKD34_05715.
  D-Glycerate <=> 2-Phospho-D-glycerate. D-Glycerate + ATP <=> 2-Phospho-D-glycerate + ADP (R08572, EC 2.7.1.165). Catalysed by glycerate 2-kinase: MKD34_07250.
  2-Phospho-D-glycerate <=> Phosphoenolpyruvate. 2-Phospho-D-glycerate <=> Phosphoenolpyruvate + H2O (R00658, EC 4.2.1.11). Catalysed by enolase 1/2/3: eno (MKD34_08485).
  2-Phospho-D-glycerate <=> 3-Phospho-D-glycerate (R01518, EC 5.4.2.12). Catalysed by 2,3-bisphosphoglycerate-independent phosphoglycerate mutase: gpmI (MKD34_01865).
  Ammonia <=> L-Glutamine. L-Glutamine + H2O <=> L-Glutamate + Ammonia (R00256, EC 3.5.1.2, 6.3.5.5). Catalysed by glutaminase: glsA (MKD34_09340), glsA (MKD34_10895), glsA (MKD34_11695); carbamoyl-phosphate synthase large subunit: carB; carbamoyl-phosphate synthase small subunit: MKD34_06720.
  L-Proline <=> (S)-1-Pyrroline-5-carboxylate. L-Proline + NAD+ <=> (S)-1-Pyrroline-5-carboxylate + NADH + H+ (R01248, EC 1.5.1.2). Catalysed by pyrroline-5-carboxylate reductase: proC (MKD34_09425).
  L-Proline <=> (S)-1-Pyrroline-5-carboxylate. L-Proline + NADP+ <=> (S)-1-Pyrroline-5-carboxylate + NADPH + H+ (R01251, EC 1.5.1.2). Catalysed by pyrroline-5-carboxylate reductase: proC.
  ATP + Glycerol <=> ADP + sn-Glycerol 3-phosphate (R00847, EC 2.7.1.30). Catalysed by glycerol kinase: glpK (MKD34_02185).
  Links Glycerol and Glycerone. Glycerol + NAD+ <=> Glycerone + NADH + H+ (R01034, EC 1.1.1.6). Catalysed by glycerol dehydrogenase: MKD34_00340.
  Links D-Glyceraldehyde and D-Glycerate. D-Glyceraldehyde + NAD+ + H2O <=> D-Glycerate + NADH + H+ (R01752, EC 1.2.1.3). Catalysed by aldehyde dehydrogenase (NAD+): MKD34_10205.
  CDP-diacylglycerol <=> Phosphatidylserine. CDP-diacylglycerol + L-Serine <=> CMP + Phosphatidylserine (R01800, EC 2.7.8.8). Catalysed by CDP-diacylglycerol---serine O-phosphatidyltransferase: pssA (MKD34_05415).
  Phosphatidylserine <=> Phosphatidylethanolamine. Phosphatidylserine <=> Phosphatidylethanolamine + CO2 (R02055, EC 4.1.1.65). Catalysed by phosphatidylserine decarboxylase: MKD34_00605, MKD34_05465.
  Phosphatidate <=> CDP-diacylglycerol. CTP + Phosphatidate <=> Diphosphate + CDP-diacylglycerol (R01799, EC 2.7.7.41). Catalysed by phosphatidate cytidylyltransferase: MKD34_05335.
  Phosphatidate <=> 1-Acyl-sn-glycerol 3-phosphate. Phosphatidate + CoA <=> 1-Acyl-sn-glycerol 3-phosphate + Acyl-CoA (R02241, EC 2.3.1.51). Catalysed by 1-acyl-sn-glycerol-3-phosphate acyltransferase: MKD34_02460.
  1,2-Diacyl-sn-glycerol <=> Phosphatidate. ATP + 1,2-Diacyl-sn-glycerol <=> ADP + Phosphatidate (R02240, EC 2.7.1.107). Catalysed by diacylglycerol kinase (ATP): MKD34_06155.
  ADP <=> ATP. ATP + NDP <=> ADP + Nucleoside triphosphate (R00331, EC 2.7.4.6). Catalysed by nucleoside-diphosphate kinase: ndk (MKD34_04025).
  S-Adenosylmethioninamine + Putrescine <=> Spermidine. S-Adenosylmethioninamine + Putrescine <=> 5'-Methylthioadenosine + Spermidine (R01920, EC 2.5.1.16). Catalysed by spermidine synthase: speE (MKD34_01430).
  sn-Glycerol 3-phosphate <=> Glycerone phosphate. sn-Glycerol 3-phosphate + NAD+ <=> Glycerone phosphate + NADH + H+ (R00842, EC 1.1.1.94). Catalysed by glycerol-3-phosphate dehydrogenase (NAD(P)+): MKD34_03395.
  sn-Glycerol 3-phosphate <=> Glycerone phosphate. sn-Glycerol 3-phosphate + NADP+ <=> Glycerone phosphate + NADPH + H+ (R00844, EC 1.1.1.94). Catalysed by glycerol-3-phosphate dehydrogenase (NAD(P)+): MKD34_03395.
  sn-Glycerol 3-phosphate <=> Glycerone phosphate. sn-Glycerol 3-phosphate + FAD <=> Glycerone phosphate + FADH2 (R00848, EC 1.1.5.3). Catalysed by glycerol-3-phosphate dehydrogenase: MKD34_02180.
  sn-Glycerol 3-phosphate <=> 1-Acyl-sn-glycerol 3-phosphate. Acyl phosphate + sn-Glycerol 3-phosphate <=> 1-Acyl-sn-glycerol 3-phosphate + Orthophosphate (R12241, EC 2.3.1.275). Catalysed by acyl phosphate:glycerol-3-phosphate acyltransferase: plsY (MKD34_03390).
  D-Ribulose 5-phosphate <=> D-Xylulose 5-phosphate (R01529, EC 5.1.3.1). Catalysed by ribulose-phosphate 3-epimerase: rpe (MKD34_05910).
  D-Fructose 6-phosphate <=> D-Fructose 1,6-bisphosphate. ATP + D-Fructose 6-phosphate <=> ADP + D-Fructose 1,6-bisphosphate (R00756, EC 2.7.1.11). Catalysed by 6-phosphofructokinase 1: pfkA (MKD34_02250).
  D-Fructose 1,6-bisphosphate <=> Glycerone phosphate + D-Glyceraldehyde 3-phosphate (R01068, EC 4.1.2.13). Catalysed by fructose-bisphosphate aldolase, class II: fba (MKD34_03075).
  D-Glyceraldehyde 3-phosphate <=> Glycerone phosphate (R01015, EC 5.3.1.1). Catalysed by triosephosphate isomerase (TIM): tpiA (MKD34_01860).
  D-Glyceraldehyde 3-phosphate <=> 3-Phospho-D-glyceroyl phosphate. D-Glyceraldehyde 3-phosphate + Orthophosphate + NAD+ <=> 3-Phospho-D-glyceroyl phosphate + NADH + H+ (R01061, EC 1.2.1.12). Catalysed by glyceraldehyde 3-phosphate dehydrogenase (phosphorylating): gap (MKD34_01610).
  D-Glyceraldehyde 3-phosphate + D-Fructose 6-phosphate <=> D-Erythrose 4-phosphate + D-Xylulose 5-phosphate. D-Fructose 6-phosphate + D-Glyceraldehyde 3-phosphate <=> D-Erythrose 4-phosphate + D-Xylulose 5-phosphate (R01067, EC 2.2.1.1). Catalysed by transketolase: MKD34_01030, MKD34_01035, MKD34_07735, MKD34_07740.
  D-Glyceraldehyde 3-phosphate + Sedoheptulose 7-phosphate <=> D-Xylulose 5-phosphate + D-Ribose 5-phosphate. Sedoheptulose 7-phosphate + D-Glyceraldehyde 3-phosphate <=> D-Ribose 5-phosphate + D-Xylulose 5-phosphate (R01641, EC 2.2.1.1). Catalysed by transketolase: MKD34_01030, MKD34_01035, MKD34_07735, MKD34_07740.
  D-Ribose 5-phosphate <=> 5-Phospho-alpha-D-ribose 1-diphosphate. ATP + D-Ribose 5-phosphate <=> AMP + 5-Phospho-alpha-D-ribose 1-diphosphate (R01049, EC 2.7.6.1). Catalysed by ribose-phosphate pyrophosphokinase: MKD34_07780.
  D-Ribose 5-phosphate <=> D-Ribulose 5-phosphate (R01056, EC 5.3.1.6). Catalysed by ribose 5-phosphate isomerase B: rpiB (MKD34_03685).
  D-Glyceraldehyde 3-phosphate + Sedoheptulose 7-phosphate <=> D-Erythrose 4-phosphate + D-Fructose 6-phosphate. Sedoheptulose 7-phosphate + D-Glyceraldehyde 3-phosphate <=> D-Erythrose 4-phosphate + D-Fructose 6-phosphate (R08575, EC 2.2.1.2). Catalysed by transaldolase: fsa (MKD34_01025).
  D-Fructose 6-phosphate <=> D-Fructose 1,6-bisphosphate. D-Fructose 1,6-bisphosphate + H2O <=> D-Fructose 6-phosphate + Orthophosphate (R00762, EC 3.1.3.11). Catalysed by fructose-1,6-bisphosphatase II: glpX (MKD34_06925); fructose-1,6-bisphosphatase III: MKD34_02295.
  Deacetylcephalosporin C <=> Cephalosporin C. Cephalosporin C + H2O <=> Deacetylcephalosporin C + Acetate (R03062, EC 3.1.1.41). Catalysed by cephalosporin-C deacetylase: MKD34_11905.
  S-Adenosyl-L-methionine <=> S-Adenosylmethioninamine. S-Adenosyl-L-methionine + H+ <=> S-Adenosylmethioninamine + CO2 (R00178, EC 4.1.1.50). Catalysed by S-adenosylmethionine decarboxylase: speD (MKD34_01425).
  L-Arginine <=> Agmatine. L-Arginine <=> Agmatine + CO2 (R00566, EC 4.1.1.19). Catalysed by arginine decarboxylase: MKD34_01640, adiA (MKD34_03300); arginine decarboxylase: MKD34_03700.
  Agmatine <=> N-Carbamoylputrescine. Agmatine + H2O <=> N-Carbamoylputrescine + Ammonia (R01416, EC 3.5.3.12). Catalysed by agmatine deiminase: MKD34_09315.
  Prephenate <=> 3-(4-Hydroxyphenyl)pyruvate. Prephenate + NAD+ <=> 3-(4-Hydroxyphenyl)pyruvate + CO2 + NADH + H+ (R01728, EC 1.3.1.12). Catalysed by chorismate mutase / prephenate dehydrogenase: MKD34_02235.
  (S)-Malate <=> Fumarate. (S)-Malate <=> Fumarate + H2O (R01082, EC 4.2.1.2). Catalysed by fumarate hydratase subunit alpha: MKD34_02935; fumarate hydratase subunit beta: MKD34_02930.
  D-Glucose 1-phosphate <=> alpha-D-Glucose 6-phosphate (R00959, EC 5.4.2.2). Catalysed by phosphoglucomutase: MKD34_06590.
  alpha-D-Glucose 6-phosphate <=> beta-D-Glucose 6-phosphate (R02739, EC 5.3.1.9). Catalysed by glucose-6-phosphate isomerase: MKD34_08920.
  D-Glucono-1,5-lactone 6-phosphate <=> 6-Phospho-D-gluconate. D-Glucono-1,5-lactone 6-phosphate + H2O <=> 6-Phospho-D-gluconate (R02035, EC 3.1.1.31). Catalysed by 6-phosphogluconolactonase: pgl (MKD34_08110).
  alpha-D-Glucose 6-phosphate <=> beta-D-Fructose 6-phosphate (R02740, EC 5.3.1.9). Catalysed by glucose-6-phosphate isomerase: MKD34_08920.
  alpha-D-Glucose 6-phosphate <=> D-Fructose 6-phosphate (R13199, EC 5.3.1.9). Catalysed by glucose-6-phosphate isomerase: MKD34_08920.
  D-Glucose 1-phosphate <=> D-Glucose 6-phosphate (R08639, EC 5.4.2.2). Catalysed by phosphoglucomutase: MKD34_06590.
  D-Glucose 6-phosphate <=> D-Glucose. ATP + D-Glucose <=> ADP + D-Glucose 6-phosphate (R00299, EC 2.7.1.2). Catalysed by glucokinase: MKD34_07500.
  D-Glucose 6-phosphate <=> D-Fructose 6-phosphate (R00771, EC 5.3.1.9). Catalysed by glucose-6-phosphate isomerase: MKD34_08920.
  Starch <=> D-Glucose 1-phosphate. Starch + Orthophosphate <=> Amylose + D-Glucose 1-phosphate (R02111, EC 2.4.1.1). Catalysed by glycogen phosphorylase: MKD34_00455, MKD34_11150; 4-alpha-glucanotransferase: malQ (MKD34_11185).
  L-Threonine <=> Glycine. L-Threonine <=> Glycine + Acetaldehyde (R00751, EC 4.1.2.48). Catalysed by threonine aldolase: MKD34_02945.
  L-Threonine <=> 2-Oxobutanoate. L-Threonine <=> 2-Oxobutanoate + Ammonia (R00996, EC 4.3.1.19). Catalysed by threonine dehydratase: ilvA.
  Aminofructose 6-phosphate <=> Iminoerythrose 4-phosphate. Aminofructose 6-phosphate + D-Ribose 5-phosphate <=> Iminoerythrose 4-phosphate + Sedoheptulose 7-phosphate (R06590, EC 2.2.1.1). Catalysed by transketolase: MKD34_01030, MKD34_01035, MKD34_07735, MKD34_07740.
  AMP <=> ADP. ATP + AMP <=> 2 ADP (R00127, EC 2.7.4.3). Catalysed by adenylate kinase: MKD34_08265.
  IMP <=> 1-(5'-Phosphoribosyl)-5-formamido-4-imidazolecarboxamide. IMP + H2O <=> 1-(5'-Phosphoribosyl)-5-formamido-4-imidazolecarboxamide (R01127, EC 3.5.4.10). Catalysed by phosphoribosylaminoimidazolecarboxamide formyltransferase / IMP cyclohydrolase: purH (MKD34_02640).
  IMP <=> Xanthosine 5'-phosphate. IMP + NAD+ + H2O <=> Xanthosine 5'-phosphate + NADH + H+ (R01130, EC 1.1.1.205). Catalysed by IMP dehydrogenase: guaB (MKD34_02650).
  Xanthosine 5'-phosphate <=> Xanthine. Xanthosine 5'-phosphate + Diphosphate <=> Xanthine + 5-Phospho-alpha-D-ribose 1-diphosphate (R02142, EC 2.4.2.22, 2.4.2.8). Catalysed by hypoxanthine phosphoribosyltransferase: hpt (MKD34_05895); xanthine phosphoribosyltransferase: MKD34_03520.
  Xanthosine 5'-phosphate <=> Xanthosine. Xanthosine 5'-phosphate + H2O <=> Xanthosine + Orthophosphate (R02719, EC 3.1.3.5). Catalysed by 5'-nucleotidase / UDP-sugar diphosphatase: MKD34_01690, MKD34_13400.
  Xanthosine <=> Xanthine. Xanthosine + Orthophosphate <=> Xanthine + alpha-D-Ribose 1-phosphate (R02297, EC 2.4.2.1). Catalysed by purine-nucleoside phosphorylase: MKD34_10715; purine-nucleoside phosphorylase: deoD (MKD34_01965); purine/pyrimidine-nucleoside phosphorylase: MKD34_09430.
  L-Asparagine <=> L-Aspartate. ATP + L-Aspartate + Ammonia <=> AMP + Diphosphate + L-Asparagine (R00483, EC 6.3.1.1). Catalysed by aspartate--ammonia ligase: asnA (MKD34_10705).
  L-Asparagine <=> L-Aspartate. L-Asparagine + H2O <=> L-Aspartate + Ammonia (R00485, EC 3.5.1.1). Catalysed by L-asparaginase: MKD34_03190.
  Ethanol <=> Acetaldehyde. Ethanol + NAD+ <=> Acetaldehyde + NADH + H+ (R00754, EC 1.1.1.1). Catalysed by acetaldehyde dehydrogenase / alcohol dehydrogenase: adhE (MKD34_07070); alcohol dehydrogenase: yiaY (MKD34_04815).
  5-Phosphoribosylamine <=> 5-Phospho-alpha-D-ribose 1-diphosphate. 5-Phosphoribosylamine + Diphosphate + L-Glutamate <=> L-Glutamine + 5-Phospho-alpha-D-ribose 1-diphosphate + H2O (R01072, EC 2.4.2.14). Catalysed by amidophosphoribosyltransferase: purF (MKD34_02625).
  L-Leucine <=> 4-Methyl-2-oxopentanoate. L-Leucine + 2-Oxoglutarate <=> 4-Methyl-2-oxopentanoate + L-Glutamate (R01090, EC 2.6.1.42). Catalysed by branched-chain amino acid aminotransferase: MKD34_05715.
  Butanoyl-CoA <=> Crotonoyl-CoA. Butanoyl-CoA + FAD <=> FADH2 + Crotonoyl-CoA (R01175, EC 1.3.8.1). Catalysed by butyryl-CoA dehydrogenase: MKD34_03735.
  alpha-D-Glucose <=> beta-D-Glucose (R01602, EC 5.1.3.3). Catalysed by aldose 1-epimerase: MKD34_10570.
  beta-D-Glucose <=> beta-D-Glucose 6-phosphate. ATP + beta-D-Glucose <=> ADP + beta-D-Glucose 6-phosphate (R01600, EC 2.7.1.2). Catalysed by glucokinase: MKD34_07500.
  Apo-[acyl-carrier protein] <=> Acyl-carrier protein. CoA + Apo-[acyl-carrier protein] <=> Adenosine 3',5'-bisphosphate + Acyl-carrier protein (R01625, EC 2.7.8.7). Catalysed by holo-[acyl-carrier protein] synthase: acpS (MKD34_02825).
  alpha-D-Glucose <=> alpha-D-Glucose 6-phosphate. ATP + alpha-D-Glucose <=> ADP + alpha-D-Glucose 6-phosphate (R01786, EC 2.7.1.2). Catalysed by glucokinase: MKD34_07500.
  (S)-3-Hydroxybutanoyl-CoA <=> Crotonoyl-CoA. (S)-3-Hydroxybutanoyl-CoA <=> Crotonoyl-CoA + H2O (R03026, EC 4.2.1.150). Catalysed by short-chain-enoyl-CoA hydratase: MKD34_03765.
  (S)-2-Methylbutanoyl-CoA <=> 2-Methylbut-2-enoyl-CoA. (S)-2-Methylbutanoyl-CoA + Acceptor <=> 2-Methylbut-2-enoyl-CoA + Reduced acceptor (R03172, EC 1.3.8.1). Catalysed by butyryl-CoA dehydrogenase: MKD34_03735.
  5-Phosphoribosylamine <=> 5'-Phosphoribosylglycinamide. ATP + 5-Phosphoribosylamine + Glycine <=> ADP + Orthophosphate + 5'-Phosphoribosylglycinamide (R04144, EC 6.3.4.13). Catalysed by phosphoribosylamine---glycine ligase: purD (MKD34_02645).
  5'-Phosphoribosylglycinamide <=> 5'-Phosphoribosyl-N-formylglycinamide. 10-Formyltetrahydrofolate + 5'-Phosphoribosylglycinamide <=> Tetrahydrofolate + 5'-Phosphoribosyl-N-formylglycinamide (R04325, EC 2.1.2.2). Catalysed by phosphoribosylglycinamide formyltransferase 1: purN (MKD34_02635).
  5'-Phosphoribosyl-N-formylglycinamide <=> 2-(Formamido)-N1-(5'-phosphoribosyl)acetamidine. ATP + 5'-Phosphoribosyl-N-formylglycinamide + L-Glutamine + H2O <=> ADP + Orthophosphate + 2-(Formamido)-N1-(5'-phosphoribosyl)acetamidine + L-Glutamate (R04463, EC 6.3.5.3). Catalysed by phosphoribosylformylglycinamidine synthase: MKD34_02615.
  2-(Formamido)-N1-(5'-phosphoribosyl)acetamidine <=> Aminoimidazole ribotide. ATP + 2-(Formamido)-N1-(5'-phosphoribosyl)acetamidine <=> ADP + Orthophosphate + Aminoimidazole ribotide (R04208, EC 6.3.3.1). Catalysed by phosphoribosylformylglycinamidine cyclo-ligase: purM (MKD34_02630).
  Aminoimidazole ribotide <=> 5-Carboxyamino-1-(5-phospho-D-ribosyl)imidazole. ATP + Aminoimidazole ribotide + HCO3- <=> ADP + Orthophosphate + 5-Carboxyamino-1-(5-phospho-D-ribosyl)imidazole (R07404, EC 6.3.4.18). Catalysed by 5-(carboxyamino)imidazole ribonucleotide synthase: purK (MKD34_02610).
  5-Carboxyamino-1-(5-phospho-D-ribosyl)imidazole <=> 1-(5-Phospho-D-ribosyl)-5-amino-4-imidazolecarboxylate (R07405, EC 5.4.99.18). Catalysed by 5-(carboxyamino)imidazole ribonucleotide mutase: purE (MKD34_02605).
  1-(5-Phospho-D-ribosyl)-5-amino-4-imidazolecarboxylate <=> 1-(5'-Phosphoribosyl)-5-amino-4-(N-succinocarboxamide)-imidazole. ATP + 1-(5-Phospho-D-ribosyl)-5-amino-4-imidazolecarboxylate + L-Aspartate <=> ADP + Orthophosphate + 1-(5'-Phosphoribosyl)-5-amino-4-(N-succinocarboxamide)-imidazole (R04591, EC 6.3.2.6). Catalysed by phosphoribosylaminoimidazole-succinocarboxamide synthase: MKD34_02620.
  1-(5'-Phosphoribosyl)-5-amino-4-(N-succinocarboxamide)-imidazole <=> 1-(5'-Phosphoribosyl)-5-amino-4-imidazolecarboxamide. 1-(5'-Phosphoribosyl)-5-amino-4-(N-succinocarboxamide)-imidazole <=> Fumarate + 1-(5'-Phosphoribosyl)-5-amino-4-imidazolecarboxamide (R04559, EC 4.3.2.2). Catalysed by adenylosuccinate lyase: purB (MKD34_02725).
  1-(5'-Phosphoribosyl)-5-amino-4-imidazolecarboxamide <=> 1-(5'-Phosphoribosyl)-5-formamido-4-imidazolecarboxamide. 10-Formyltetrahydrofolate + 1-(5'-Phosphoribosyl)-5-amino-4-imidazolecarboxamide <=> Tetrahydrofolate + 1-(5'-Phosphoribosyl)-5-formamido-4-imidazolecarboxamide (R04560, EC 2.1.2.3). Catalysed by phosphoribosylaminoimidazolecarboxamide formyltransferase / IMP cyclohydrolase: purH.
  N6-Acetyl-LL-2,6-diaminoheptanedioate <=> N-Acetyl-L-2-amino-6-oxopimelate. N6-Acetyl-LL-2,6-diaminoheptanedioate + 2-Oxoglutarate <=> N-Acetyl-L-2-amino-6-oxopimelate + L-Glutamate (R04467, EC 2.6.1.-). Catalysed by aminotransferase: MKD34_05590.
  UDP-glucose <=> D-Glucose 1-phosphate. UTP + D-Glucose 1-phosphate <=> Diphosphate + UDP-glucose (R00289, EC 2.7.7.9). Catalysed by UTP--glucose-1-phosphate uridylyltransferase: galU (MKD34_00885), galU (MKD34_06580).
  D-Fructose <=> D-Fructose 6-phosphate. ATP + D-Fructose <=> ADP + D-Fructose 6-phosphate (R00760, EC 2.7.1.4). Catalysed by fructokinase: MKD34_13270.
  Sucrose <=> D-Fructose. Sucrose + H2O <=> D-Fructose + D-Glucose (R00801, EC 3.2.1.20, 3.2.1.26). Catalysed by alpha-glucosidase: MKD34_01000, MKD34_09240; beta-fructofuranosidase: MKD34_13265.

[Other genes on the map]
  ppdK (MKD34_02290): pyruvate, phosphate dikinase [K01006; EC 2.7.9.1]
  plsX (MKD34_01890): phosphate acyltransferase PlsX [K03621; EC 2.3.1.274]
  aguB (MKD34_09310): N-carbamoylputrescine amidase [K12251; EC 3.5.1.53]

[Modules complete in this genome]
  Valine/isoleucine biosynthesis, pyruvate => valine / 2-oxobutanoate => isoleucine (M00019)
  dTDP-L-Rha biosynthesis, Glc-1P => dTDP-L-Rha (M00793)

[Related pathways]
  Glycolysis / Gluconeogenesis; Citrate cycle (TCA cycle); Pentose phosphate pathway; Ascorbate and aldarate metabolism; Arginine biosynthesis; Purine metabolism; Alanine, aspartate and glutamate metabolism; Glycine, serine and threonine metabolism; Monobactam biosynthesis; Cysteine and methionine metabolism; Valine, leucine and isoleucine degradation; Valine, leucine and isoleucine biosynthesis; Lysine biosynthesis; Penicillin and cephalosporin biosynthesis; Histidine metabolism; Tryptophan metabolism; Phenylalanine, tyrosine and tryptophan biosynthesis; Novobiocin biosynthesis; Phosphonate and phosphinate metabolism; Cyanoamino acid metabolism; Starch and sucrose metabolism; Streptomycin biosynthesis; Polyketide sugar unit biosynthesis; Acarbose and validamycin biosynthesis; Glycerophospholipid metabolism; Glyoxylate and dicarboxylate metabolism; Butanoate metabolism; Riboflavin metabolism; Pantothenate and CoA biosynthesis; Porphyrin metabolism; Terpenoid backbone biosynthesis; Carotenoid biosynthesis
